# Cardiolipin Biosynthesis CL(18:2(9Z,12Z)/18:2(9Z,12Z)/18:1(11Z)/18:1(11Z)) (SMP0071807, PW072823)

Organism: Mus musculus
Category: Metabolic
Propagated by homology from PW030271

## Reactions
1. NADH + Dihydroxyacetone phosphate + Hydrogen Ion => NAD + Glycerol 3-phosphate; catalysed by Glycerol-3-phosphate dehydrogenase [NAD(+)], cytoplasmic (Gpd1)
2. Linoleoyl-CoA + Glycerol 3-phosphate => Coenzyme A + LPA(18:2(9Z,12Z)/0:0); catalysed by Glycerol-3-phosphate acyltransferase 1, mitochondrial (Gpam)
3. Linoleoyl-CoA + LPA(18:2(9Z,12Z)/0:0) => Coenzyme A + PA(18:2(9Z,12Z)/18:2(9Z,12Z)); catalysed by 1-acyl-sn-glycerol-3-phosphate acyltransferase epsilon (Agpat5)
4. Transport: PA(18:2(9Z,12Z)/18:2(9Z,12Z)) [Mitochondrial Outer Membrane] => PA(18:2(9Z,12Z)/18:2(9Z,12Z)) [Mitochondrial Inner Membrane]
5. Cytidine triphosphate + PA(18:2(9Z,12Z)/18:2(9Z,12Z)) => CDP-DG(18:2(9Z,12Z)/18:2(9Z,12Z)) + Pyrophosphate; catalysed by Phosphatidate cytidylyltransferase 2 (Cds2); EC 2.7.7.41
6. CDP-DG(18:2(9Z,12Z)/18:2(9Z,12Z)) + Glycerol 3-phosphate => Cytidine monophosphate + PGP(18:2(9Z,12Z)/18:2(9Z,12Z)); catalysed by CDP-diacylglycerol--glycerol-3-phosphate 3-phosphatidyltransferase, mitochondrial (Pgs1); EC 2.7.8.5
7. Water + PGP(18:2(9Z,12Z)/18:2(9Z,12Z)) => Phosphate + PG(18:2(9Z,12Z)/18:2(9Z,12Z)); catalysed by Phosphatidylglycerophosphatase and protein-tyrosine phosphatase 1 (Ptpmt1)
8. CDP-DG(18:1(11Z)/18:1(11Z)) + PG(18:2(9Z,12Z)/18:2(9Z,12Z)) => Cytidine monophosphate + CL(18:2(9Z,12Z)/18:2(9Z,12Z)/18:1(11Z)/18:1(11Z)); catalysed by Cardiolipin synthase (CMP-forming) (Crls1)

## Linked pathways
Glycolysis via Dihydroxyacetone phosphate

## Proteins
Glycerol-3-phosphate acyltransferase 1, mitochondrial (Gpam, Q61586); Phosphatidylglycerophosphatase and protein-tyrosine phosphatase 1 (Ptpmt1, Q66GT5); CDP-diacylglycerol--glycerol-3-phosphate 3-phosphatidyltransferase, mitochondrial (Pgs1, Q8BHF7); Phosphatidate cytidylyltransferase 2 (Cds2, Q99L43); 1-acyl-sn-glycerol-3-phosphate acyltransferase epsilon (Agpat5, Q9D1E8); Cardiolipin synthase (CMP-forming) (Crls1, Q80ZM8); Glycerol-3-phosphate dehydrogenase [NAD(+)], cytoplasmic (Gpd1, P13707)

## Metabolites
CDP-DG(18:1(11Z)/18:1(11Z)); CDP-DG(18:2(9Z,12Z)/18:2(9Z,12Z)); CL(18:2(9Z,12Z)/18:2(9Z,12Z)/18:1(11Z)/18:1(11Z)); Coenzyme A; Cytidine monophosphate; Cytidine triphosphate; Dihydroxyacetone phosphate; Glycerol 3-phosphate; Hydrogen Ion; LPA(18:2(9Z,12Z)/0:0); Linoleoyl-CoA; NAD; NADH; PA(18:2(9Z,12Z)/18:2(9Z,12Z)); PG(18:2(9Z,12Z)/18:2(9Z,12Z)); PGP(18:2(9Z,12Z)/18:2(9Z,12Z)); Phosphate; Pyrophosphate; Water

## Summary
Cardiolipin (CL) is an important component of the inner mitochondrial membrane where it constitutes about 20% of the total lipid composition. It is essential for the optimal function of numerous enzymes that are involved in mitochondrial energy metabolism (Wikipedia). Cardiolipin biosynthesis occurs mainly in the mitochondria, but there also exists an alternative synthesis route for CDP-diacylglycerol that takes place in the endoplasmic reticulum. This second route may supplement this pathway. All membrane-localized enzymes are coloured dark green in the image. First, dihydroxyacetone phosphate (or glycerone phosphate) from glycolysis is used by the cytosolic enzyme glycerol-3-phosphate dehydrogenase [NAD(+)] to synthesize sn-glycerol 3-phosphate. Second, the mitochondrial outer membrane enzyme glycerol-3-phosphate acyltransferase esterifies an acyl-group to the sn-1 position of sn-glycerol 3-phosphate to form 1-acyl-sn-glycerol 3-phosphate (lysophosphatidic acid or LPA). Third, the enzyme 1-acyl-sn-glycerol-3-phosphate acyltransferase converts LPA into phosphatidic acid (PA or 1,2-diacyl-sn-glycerol 3-phosphate) by esterifying an acyl-group to the sn-2 position of the glycerol backbone. PA is then transferred to the inner mitochondrial membrane to continue cardiolipin synthesis. Fourth, magnesium-dependent phosphatidate cytidylyltransferase catalyzes the conversion of PA into CDP-diacylglycerol. Fifth, CDP-diacylglycerol--glycerol-3-phosphate 3-phosphatidyltransferase synthesizes phosphatidylglycerophosphate (PGP). Sixth, phosphatidylglycerophosphatase and protein-tyrosine phosphatase dephosphorylates PGP to form phosphatidylglycerol (PG). Last, cardiolipin synthase catalyzes the synthesis of cardiolipin by transferring a phosphatidyl group from a second CDP-diacylglycerol to PG. It requires a divalent metal cation cofactor.

## References
PMID 22409430